Murein Recycling in Escherichia coli (genome 562.48252)
Subsystem of BiGGr 562_48252, a genome-scale metabolic model of Escherichia coli (genome 562.48252). It holds 5 reactions and 5 genes.
The model file names no subsystems; reactions are grouped by the subsystem or pathway that their identifiers have in BiGG, VMH, KEGG or MetaCyc, so a group may be only a fragment of its pathway.

1. N-acetylglucosamine kinase, EC 2.7.1.59
   N-acetyl-D-glucosamine + ATP(4-) -> N-acetyl-D-glucosamine 6-phosphate(2-) + ADP(3-) + hydron  (cytosol)
   Genes: JPFDGIID_02835

2. L-alanyl-gamma-glutamate epimerase, EC 5.1.1.20
   L-alanyl-D-glutamate(1-) <-> L-alanyl-L-glutamate(1-)  (cytosol)
   Genes: JPFDGIID_02642

3. L-alanyl-gamma-L-glutamate peptidase, EC 3.4.13.18
   L-alanyl-L-glutamate(1-) + water -> L-alanine + L-glutamate(1-)  (cytosol)
   Genes: JPFDGIID_03657

4. 1,6-anhydrous-N-Acetylmuramate kinase
   1,6-anhydro-N-acetyl-beta-muramate + ATP(4-) + water -> N-acetyl-beta-muramate 6-phosphate + ADP(3-) + hydron  (cytosol)
   Genes: JPFDGIID_02254

5. D-alanine-D-alanine dipeptidase, EC 3.4.13.22
   D-alanyl-D-alanine zwitterion + water -> 2 D-alanine  (cytosol)
   Genes: JPFDGIID_02443

Genes: JPFDGIID_02835, JPFDGIID_02642, JPFDGIID_03657, JPFDGIID_02254, JPFDGIID_02443